Pathway: Metabolic pathways - Legionella pneumophila Lens (serogroup 1) (part 2 of 6)
KEGG pathway lpf01100
Organism: Legionella pneumophila Lens (serogroup 1) (Prokaryotes > Bacteria > other Gammaproteobacteria > Legionella)
The steps and any description are KEGG's general ones. This genome's genes are matched to them by orthology.

Heme biosynthesis, plants and bacteria, glutamate => heme (module M00121, complete in this genome)
2. L-Glutamyl-tRNA(Glu) <=> (S)-4-Amino-5-oxopentanoate. L-Glutamyl-tRNA(Glu) + NADPH + H+ <=> (S)-4-Amino-5-oxopentanoate + tRNA(Glu) + NADP+ (R04109, EC 1.2.1.70). Catalysed by glutamyl-tRNA reductase: hemA (lpl2256).
3. (S)-4-Amino-5-oxopentanoate <=> 5-Aminolevulinate. 5-Aminolevulinate <=> (S)-4-Amino-5-oxopentanoate (R02272, EC 5.4.3.8). Catalysed by glutamate-1-semialdehyde 2,1-aminomutase: hemL (lpl1492).
4. 5-Aminolevulinate <=> Porphobilinogen. 2 5-Aminolevulinate <=> Porphobilinogen + 2 H2O (R00036, EC 4.2.1.24). Catalysed by porphobilinogen synthase: hemB (lpl1772).
5. Porphobilinogen <=> Hydroxymethylbilane. 4 Porphobilinogen + H2O <=> Hydroxymethylbilane + 4 Ammonia (R00084, EC 2.5.1.61). Catalysed by hydroxymethylbilane synthase: hemC (lpl2660).
6. Hydroxymethylbilane <=> Uroporphyrinogen III. Hydroxymethylbilane <=> Uroporphyrinogen III + H2O (R03165, EC 4.2.1.75). Catalysed by uroporphyrinogen-III synthase: hemD (lpl2661).
7. Uroporphyrinogen III <=> Coproporphyrinogen III. Uroporphyrinogen III <=> Coproporphyrinogen III + 4 CO2 (R03197, EC 4.1.1.37). Catalysed by uroporphyrinogen decarboxylase: hemE (lpl2005).
8. Coproporphyrinogen III <=> Protoporphyrinogen IX. Coproporphyrinogen III + Oxygen <=> Protoporphyrinogen IX + 2 CO2 + 2 H2O (R03220, EC 1.3.3.3). Catalysed by coproporphyrinogen III oxidase: hemF (lpl1223).
9. Protoporphyrinogen IX <=> Protoporphyrin. Protoporphyrinogen IX + 3 Acceptor <=> Protoporphyrin + 3 Reduced acceptor (R12605, EC 1.3.99.-). Catalysed by protoporphyrinogen IX oxidase: lpl1490.
10. Protoporphyrin <=> Heme. Protoporphyrin + Fe2+ <=> Heme + 2 H+ (R00310, EC 4.98.1.1). Catalysed by protoporphyrin/coproporphyrin ferrochelatase: hemZ (lpl0468).

Pimeloyl-ACP biosynthesis, BioC-BioH pathway, malonyl-ACP => pimeloyl-ACP (module M00572, complete in this genome)
1. Malonyl-[acyl-carrier protein] <=> Malonyl-[acp] methyl ester. S-Adenosyl-L-methionine + Malonyl-[acyl-carrier protein] <=> S-Adenosyl-L-homocysteine + Malonyl-[acp] methyl ester (R09543, EC 2.1.1.197). Catalysed by malonyl-CoA O-methyltransferase: lpl2251.
2. Malonyl-[acp] methyl ester <=> 3-Ketoglutaryl-[acp] methyl ester. Malonyl-[acp] methyl ester + Malonyl-[acyl-carrier protein] <=> 3-Ketoglutaryl-[acp] methyl ester + CO2 + Acyl-carrier protein (R10115, EC 2.3.1.179, 2.3.1.41). Catalysed by 3-oxoacyl-[acyl-carrier-protein] synthase I: lpl0402, lpl0403; 3-oxoacyl-[acyl-carrier-protein] synthase II: fabF.
3. 3-Ketoglutaryl-[acp] methyl ester <=> 3-Hydroxyglutaryl-[acp] methyl ester. 3-Ketoglutaryl-[acp] methyl ester + NADPH + H+ <=> 3-Hydroxyglutaryl-[acp] methyl ester + NADP+ (R10116, EC 1.1.1.100). Catalysed by 3-oxoacyl-[acyl-carrier protein] reductase: fabG, lpl2157.
4. 3-Hydroxyglutaryl-[acp] methyl ester <=> Enoylglutaryl-[acp] methyl ester. 3-Hydroxyglutaryl-[acp] methyl ester <=> Enoylglutaryl-[acp] methyl ester + H2O (R10117, EC 4.2.1.59). Catalysed by 3-hydroxyacyl-[acyl-carrier-protein] dehydratase: fabZ.
5. Enoylglutaryl-[acp] methyl ester <=> Glutaryl-[acp] methyl ester. Enoylglutaryl-[acp] methyl ester + NADPH + H+ <=> Glutaryl-[acp] methyl ester + NADP+ (R10118, EC 1.3.1.10). Catalysed by enoyl-[acyl-carrier protein] reductase I: fabI.
6. Glutaryl-[acp] methyl ester <=> 3-Ketopimeloyl-[acp] methyl ester. Glutaryl-[acp] methyl ester + Malonyl-[acyl-carrier protein] <=> 3-Ketopimeloyl-[acp] methyl ester + CO2 + Acyl-carrier protein (R10119, EC 2.3.1.179, 2.3.1.41). Catalysed by 3-oxoacyl-[acyl-carrier-protein] synthase I: lpl0402, lpl0403; 3-oxoacyl-[acyl-carrier-protein] synthase II: fabF.
7. 3-Ketopimeloyl-[acp] methyl ester <=> 3-Hydroxypimeloyl-[acp] methyl ester. 3-Ketopimeloyl-[acp] methyl ester + NADPH + H+ <=> 3-Hydroxypimeloyl-[acp] methyl ester + NADP+ (R10120, EC 1.1.1.100). Catalysed by 3-oxoacyl-[acyl-carrier protein] reductase: fabG, lpl2157.
8. 3-Hydroxypimeloyl-[acp] methyl ester <=> Enoylpimeloyl-[acp] methyl ester. 3-Hydroxypimeloyl-[acp] methyl ester <=> Enoylpimeloyl-[acp] methyl ester + H2O (R10121, EC 4.2.1.59). Catalysed by 3-hydroxyacyl-[acyl-carrier-protein] dehydratase: fabZ.
9. Enoylpimeloyl-[acp] methyl ester <=> Pimeloyl-[acyl-carrier protein] methyl ester. Enoylpimeloyl-[acp] methyl ester + NADPH + H+ <=> Pimeloyl-[acyl-carrier protein] methyl ester + NADP+ (R10122, EC 1.3.1.10). Catalysed by enoyl-[acyl-carrier protein] reductase I: fabI.
10. Pimeloyl-[acyl-carrier protein] methyl ester <=> Pimeloyl-[acyl-carrier protein]. Pimeloyl-[acyl-carrier protein] methyl ester + H2O <=> Pimeloyl-[acyl-carrier protein] + Methanol (R09725, EC 3.1.1.85). Catalysed by pimeloyl-[acyl-carrier protein] methyl ester esterase: bioH (lpl1554).

Deoxyribonucleotide biosynthesis, ADP/GDP/CDP/UDP => dATP/dGTP/dCTP/dUTP (module M00053, complete in this genome)
1. ADP <=> dADP. dADP + Thioredoxin disulfide + H2O <=> Thioredoxin + ADP (R02017, EC 1.17.4.1). Catalysed by ribonucleoside-diphosphate reductase alpha chain: rir1 (lpl1738); ribonucleoside-diphosphate reductase beta chain: rir2 (lpl1739).
2. dADP <=> dATP. ATP + dADP <=> ADP + dATP (R01137, EC 2.7.4.6). Catalysed by nucleoside-diphosphate kinase: ndk (lpl1478).
3. New starting compound: GDP <=> dGDP. dGDP + Thioredoxin disulfide + H2O <=> GDP + Thioredoxin (R02019, EC 1.17.4.1). Catalysed by ribonucleoside-diphosphate reductase alpha chain: rir1; ribonucleoside-diphosphate reductase beta chain: rir2.
4. dGDP <=> dGTP. ATP + dGDP <=> ADP + dGTP (R01857, EC 2.7.4.6). Catalysed by nucleoside-diphosphate kinase: ndk.
5. New starting compound: CDP <=> dCDP. dCDP + Thioredoxin disulfide + H2O <=> Thioredoxin + CDP (R02024, EC 1.17.4.1). Catalysed by ribonucleoside-diphosphate reductase alpha chain: rir1; ribonucleoside-diphosphate reductase beta chain: rir2.
6. dCDP <=> dCTP. ATP + dCDP <=> ADP + dCTP (R02326, EC 2.7.4.6). Catalysed by nucleoside-diphosphate kinase: ndk.
7. New starting compound: UDP <=> dUDP. dUDP + Thioredoxin disulfide + H2O <=> Thioredoxin + UDP (R02018, EC 1.17.4.1). Catalysed by ribonucleoside-diphosphate reductase alpha chain: rir1; ribonucleoside-diphosphate reductase beta chain: rir2.
8. dUDP <=> dUTP. ATP + dUDP <=> ADP + dUTP (R02331, EC 2.7.4.6). Catalysed by nucleoside-diphosphate kinase: ndk.

PreQ1 biosynthesis, GTP => 7-Aminomethyl-7-deazaguanine (module M00988, complete in this genome)
1. GTP <=> Formamidopyrimidine nucleoside triphosphate. Reaction R00428 (folE), as in step 1 of module M00126.
2. Formamidopyrimidine nucleoside triphosphate <=> 2,5-Diaminopyrimidine nucleoside triphosphate. Reaction R05046 (folE), as in step 2 of module M00126.
3. 2,5-Diaminopyrimidine nucleoside triphosphate <=> 2,5-Diamino-6-(5'-triphosphoryl-3',4'-trihydroxy-2'-oxopentyl)-amino-4-oxopyrimidine. Reaction R05048 (folE), as in step 3 of module M00126.
4. 2,5-Diamino-6-(5'-triphosphoryl-3',4'-trihydroxy-2'-oxopentyl)-amino-4-oxopyrimidine <=> 7,8-Dihydroneopterin 3'-triphosphate. Reaction R04639 (folE), as in step 4 of module M00126.
5. 7,8-Dihydroneopterin 3'-triphosphate <=> 6-Carboxy-5,6,7,8-tetrahydropterin. 7,8-Dihydroneopterin 3'-triphosphate + H2O <=> 6-Carboxy-5,6,7,8-tetrahydropterin + Acetaldehyde + Triphosphate (R09959, EC 4.1.2.50). Catalysed by 6-pyruvoyltetrahydropterin/6-carboxytetrahydropterin synthase: lpl2777.
6. 6-Carboxy-5,6,7,8-tetrahydropterin <=> 7-Carboxy-7-carbaguanine. 6-Carboxy-5,6,7,8-tetrahydropterin <=> 7-Carboxy-7-carbaguanine + Ammonia (R10002, EC 4.3.99.3). Catalysed by 7-carboxy-7-deazaguanine synthase: lpl2019.
7. 7-Carboxy-7-carbaguanine <=> 7-Cyano-7-carbaguanine. 2 ATP + Ammonia + 7-Carboxy-7-carbaguanine <=> 2 AMP + 2 Diphosphate + 7-Cyano-7-carbaguanine (R09978, EC 6.3.4.20). Catalysed by 7-cyano-7-deazaguanine synthase: lpl2799.
8. 7-Cyano-7-carbaguanine <=> 7-Aminomethyl-7-carbaguanine. 7-Aminomethyl-7-carbaguanine + 2 NADP+ <=> 7-Cyano-7-carbaguanine + 2 NADPH + 2 H+ (R07605, EC 1.7.1.13). Catalysed by 7-cyano-7-deazaguanine reductase: lpl0654.

Shikimate pathway, phosphoenolpyruvate + erythrose-4P => chorismate (module M00022, complete in this genome)
1. Phosphoenolpyruvate + D-Erythrose 4-phosphate <=> 2-Dehydro-3-deoxy-D-arabino-heptonate 7-phosphate. Phosphoenolpyruvate + D-Erythrose 4-phosphate + H2O <=> 2-Dehydro-3-deoxy-D-arabino-heptonate 7-phosphate + Orthophosphate (R01826, EC 2.5.1.54). Catalysed by 3-deoxy-7-phosphoheptulonate synthase: lpl2004, aroF (lpl2451).
2. 2-Dehydro-3-deoxy-D-arabino-heptonate 7-phosphate <=> 3-Dehydroquinate. 2-Dehydro-3-deoxy-D-arabino-heptonate 7-phosphate <=> 3-Dehydroquinate + Orthophosphate (R03083, EC 4.2.3.4). Catalysed by 3-dehydroquinate synthase: aroB (lpl0964).
3. 3-Dehydroquinate <=> 3-Dehydroshikimate. 3-Dehydroquinate <=> 3-Dehydroshikimate + H2O (R03084, EC 4.2.1.10). Catalysed by 3-dehydroquinate dehydratase II: aroQ (lpl0506).
4. 3-Dehydroshikimate <=> Shikimate. Shikimate + NADP+ <=> 3-Dehydroshikimate + NADPH + H+ (R02413, EC 1.1.1.25). Catalysed by shikimate dehydrogenase: aroE (lpl2723).
5. Shikimate <=> Shikimate 3-phosphate. ATP + Shikimate <=> ADP + Shikimate 3-phosphate (R02412, EC 2.7.1.71). Catalysed by shikimate kinase: aroK (lpl0963).
6. Shikimate 3-phosphate <=> 5-O-(1-Carboxyvinyl)-3-phosphoshikimate. Phosphoenolpyruvate + Shikimate 3-phosphate <=> Orthophosphate + 5-O-(1-Carboxyvinyl)-3-phosphoshikimate (R03460, EC 2.5.1.19). Catalysed by 3-phosphoshikimate 1-carboxyvinyltransferase: aroA (lpl1370).
7. 5-O-(1-Carboxyvinyl)-3-phosphoshikimate <=> Chorismate. 5-O-(1-Carboxyvinyl)-3-phosphoshikimate <=> Chorismate + Orthophosphate (R01714, EC 4.2.3.5). Catalysed by chorismate synthase: aroC (lpl2222).

UDP-MurNAc biosynthesis, Fru-6P => UDP-MurNAc (module M00995, complete in this genome)
1. D-Fructose 6-phosphate <=> D-Glucosamine 6-phosphate. L-Glutamine + D-Fructose 6-phosphate <=> L-Glutamate + D-Glucosamine 6-phosphate (R00768, EC 2.6.1.16). Catalysed by glutamine---fructose-6-phosphate transaminase (isomerizing): glmS (lpl2748).
2. D-Glucosamine 6-phosphate <=> alpha-D-Glucosamine 1-phosphate. alpha-D-Glucosamine 1-phosphate <=> D-Glucosamine 6-phosphate (R02060, EC 5.4.2.10). Catalysed by phosphoglucosamine mutase: msrA (lpl2709).
3. alpha-D-Glucosamine 1-phosphate <=> N-Acetyl-alpha-D-glucosamine 1-phosphate. Acetyl-CoA + alpha-D-Glucosamine 1-phosphate <=> CoA + N-Acetyl-alpha-D-glucosamine 1-phosphate (R05332, EC 2.3.1.157). Catalysed by bifunctional UDP-N-acetylglucosamine pyrophosphorylase / glucosamine-1-phosphate N-acetyltransferase: glmU (lpl2788).
4. N-Acetyl-alpha-D-glucosamine 1-phosphate <=> UDP-N-acetyl-alpha-D-glucosamine. UTP + N-Acetyl-alpha-D-glucosamine 1-phosphate <=> Diphosphate + UDP-N-acetyl-alpha-D-glucosamine (R00416, EC 2.7.7.23). Catalysed by bifunctional UDP-N-acetylglucosamine pyrophosphorylase / glucosamine-1-phosphate N-acetyltransferase: glmU.
5. UDP-N-acetyl-alpha-D-glucosamine <=> UDP-N-acetyl-3-(1-carboxyvinyl)-D-glucosamine. Phosphoenolpyruvate + UDP-N-acetyl-alpha-D-glucosamine <=> UDP-N-acetyl-3-(1-carboxyvinyl)-D-glucosamine + Orthophosphate (R00660, EC 2.5.1.7). Catalysed by UDP-N-acetylglucosamine 1-carboxyvinyltransferase: lpl0612, murA (lpl0878).
6. UDP-N-acetyl-3-(1-carboxyvinyl)-D-glucosamine <=> UDP-N-acetylmuramate. UDP-N-acetylmuramate + NAD+ <=> UDP-N-acetyl-3-(1-carboxyvinyl)-D-glucosamine + NADH + H+ (R03191, EC 1.3.1.98). Catalysed by UDP-N-acetylmuramate dehydrogenase: murB (lpl2536). Alternatively: UDP-N-acetylmuramate + NADP+ <=> UDP-N-acetyl-3-(1-carboxyvinyl)-D-glucosamine + NADPH + H+ (R03192, EC 1.3.1.98). Catalysed by UDP-N-acetylmuramate dehydrogenase: murB.

Methylcitrate cycle (module M00982, complete in this genome)
1. Oxaloacetate + Propanoyl-CoA <=> 2-Methylcitrate. 2-Methylcitrate + CoA <=> Propanoyl-CoA + Oxaloacetate + H2O (R00931, EC 2.3.3.5). Catalysed by 2-methylcitrate synthase: prpC.
2. 2-Methylcitrate <=> 2-Methyl-trans-aconitate. Reaction R11263. No gene is listed for this step.
3. 2-Methyl-trans-aconitate <=> (Z)-But-2-ene-1,2,3-tricarboxylate. Reaction R11264. No gene is listed for this step.
- Alternative to steps 2-3: 2-Methylcitrate <=> (Z)-But-2-ene-1,2,3-tricarboxylate. 2-Methylcitrate <=> (Z)-But-2-ene-1,2,3-tricarboxylate + H2O (R04424, EC 4.2.1.79). Catalysed by 2-methylcitrate dehydratase: prpD (lpl1497).
4. (Z)-But-2-ene-1,2,3-tricarboxylate <=> (2S,3R)-3-Hydroxybutane-1,2,3-tricarboxylate. (2S,3R)-3-Hydroxybutane-1,2,3-tricarboxylate <=> (Z)-But-2-ene-1,2,3-tricarboxylate + H2O (R04425, EC 4.2.1.99). Catalysed by aconitate hydratase A / 2-methylisocitrate dehydratase: acnA.
5. (2S,3R)-3-Hydroxybutane-1,2,3-tricarboxylate <=> Succinate. (2S,3R)-3-Hydroxybutane-1,2,3-tricarboxylate <=> Pyruvate + Succinate (R00409, EC 4.1.3.30). Catalysed by methylisocitrate lyase: lpl0052.
6. Succinate <=> Fumarate. Reaction R02164 (sdhA, sdhB, sdhC, sdhD), as in step 8 of module M00009.
7. Fumarate <=> (S)-Malate. Reaction R01082 (fumC), as in step 9 of module M00009.
8. (S)-Malate <=> Oxaloacetate. Reaction R00342 (mdh), as in step 10 of module M00009.

Tryptophan biosynthesis, chorismate => tryptophan (module M00023, complete in this genome)
1. Chorismate <=> Anthranilate. Chorismate + Ammonia <=> Anthranilate + Pyruvate + H2O (R00985, EC 4.1.3.27). Catalysed by anthranilate synthase component II: trpG (lpl0866); anthranilate synthase: trpE (lpl1698). Alternatively: Chorismate + L-Glutamine <=> Anthranilate + Pyruvate + L-Glutamate (R00986, EC 4.1.3.27). Catalysed by anthranilate synthase component II: trpG; anthranilate synthase: trpE.
2. Anthranilate <=> N-(5-Phospho-D-ribosyl)anthranilate. N-(5-Phospho-D-ribosyl)anthranilate + Diphosphate <=> Anthranilate + 5-Phospho-alpha-D-ribose 1-diphosphate (R01073, EC 2.4.2.18). Catalysed by anthranilate phosphoribosyltransferase: trpD (lpl0865).
3. N-(5-Phospho-D-ribosyl)anthranilate <=> 1-(2-Carboxyphenylamino)-1-deoxy-D-ribulose 5-phosphate (R03509, EC 5.3.1.24). Catalysed by phosphoribosylanthranilate isomerase: trpF (lpl1266).
4. 1-(2-Carboxyphenylamino)-1-deoxy-D-ribulose 5-phosphate <=> Indoleglycerol phosphate. 1-(2-Carboxyphenylamino)-1-deoxy-D-ribulose 5-phosphate <=> Indoleglycerol phosphate + CO2 + H2O (R03508, EC 4.1.1.48). Catalysed by indole-3-glycerol phosphate synthase: trpC (lpl0864).
5. Indoleglycerol phosphate <=> L-Tryptophan. L-Serine + Indoleglycerol phosphate <=> L-Tryptophan + D-Glyceraldehyde 3-phosphate + H2O (R02722, EC 4.2.1.20). Catalysed by tryptophan synthase alpha chain: trpA (lpl1268); tryptophan synthase beta chain: trpB (lpl1267).

Pyrimidine deoxyribonucleotide biosynthesis, UDP => dTTP (module M00938, complete in this genome)
1. UDP <=> dUDP. Reaction R02018 (rir1, rir2), as in step 7 of module M00053.
2. dUDP <=> dUTP. Reaction R02331 (ndk), as in step 8 of module M00053.
3. dUTP <=> dUMP. dUTP + H2O <=> dUMP + Diphosphate (R02100, EC 3.6.1.23). Catalysed by dUTP diphosphatase: dut (lpl2407).
4. dUMP <=> dTMP. dUMP + 5,10-Methylenetetrahydrofolate <=> Dihydrofolate + dTMP (R02101, EC 2.1.1.45). Catalysed by thymidylate synthase: thyA (lpl2781).
5. dTMP <=> dTDP. ATP + dTMP <=> ADP + dTDP (R02094, EC 2.7.4.9). Catalysed by dTMP kinase: tmk (lpl1350).
6. dTDP <=> dTTP. ATP + dTDP <=> ADP + dTTP (R02093, EC 2.7.4.6). Catalysed by nucleoside-diphosphate kinase: ndk.

Guanine ribonucleotide biosynthesis, IMP => GDP,GTP (module M00050, complete in this genome)
1. IMP <=> Xanthosine 5'-phosphate. IMP + NAD+ + H2O <=> Xanthosine 5'-phosphate + NADH + H+ (R01130, EC 1.1.1.205). Catalysed by IMP dehydrogenase: guaB (lpl1687), lpl2755.
2. Xanthosine 5'-phosphate <=> GMP. ATP + Xanthosine 5'-phosphate + Ammonia <=> AMP + Diphosphate + GMP (R01230, EC 6.3.5.2). Catalysed by GMP synthase (glutamine-hydrolysing): guaA (lpl1686). Alternatively: ATP + Xanthosine 5'-phosphate + L-Glutamine + H2O <=> AMP + Diphosphate + GMP + L-Glutamate (R01231, EC 6.3.5.2). Catalysed by GMP synthase (glutamine-hydrolysing): guaA.
3. GMP <=> GDP. ATP + GMP <=> ADP + GDP (R00332, EC 2.7.4.8). Catalysed by guanylate kinase: gmk (lpl1987).
4. GDP <=> GTP. ATP + GDP <=> ADP + GTP (R00330, EC 2.7.4.6). Catalysed by nucleoside-diphosphate kinase: ndk.

Pyrimidine ribonucleotide biosynthesis, UMP => UDP/UTP,CDP/CTP (module M00052, complete in this genome)
1. UMP <=> UDP. ATP + UMP <=> ADP + UDP (R00158, EC 2.7.4.22). Catalysed by uridylate kinase: pyrH (lpl1671).
2. UDP <=> UTP. ATP + UDP <=> ADP + UTP (R00156, EC 2.7.4.6). Catalysed by nucleoside-diphosphate kinase: ndk.
3. UTP <=> CTP. ATP + UTP + Ammonia <=> ADP + Orthophosphate + CTP (R00571, EC 6.3.4.2). Catalysed by CTP synthase: pyrG (lpl1190). Alternatively: ATP + UTP + L-Glutamine + H2O <=> ADP + Orthophosphate + CTP + L-Glutamate (R00573, EC 6.3.4.2). Catalysed by CTP synthase: pyrG.
4. CTP <=> CDP. ATP + CDP <=> ADP + CTP (R00570, EC 2.7.4.6). Catalysed by nucleoside-diphosphate kinase: ndk.

NAD biosynthesis, aspartate => quinolinate => NAD (module M00115, complete in this genome)
1. L-Aspartate <=> Iminoaspartate. L-Aspartate + Oxygen <=> Iminoaspartate + Hydrogen peroxide (R00481, EC 1.4.3.16). Catalysed by L-aspartate oxidase: nadB (lpl0833).
2. Iminoaspartate <=> Quinolinate. Quinolinate + 2 H2O + Orthophosphate <=> Iminoaspartate + Glycerone phosphate (R04292, EC 2.5.1.72). Catalysed by quinolinate synthase: nadA (lpl0832).
3. Quinolinate <=> Nicotinate D-ribonucleotide. Nicotinate D-ribonucleotide + Diphosphate + CO2 <=> Quinolinate + 5-Phospho-alpha-D-ribose 1-diphosphate (R03348, EC 2.4.2.19). Catalysed by nicotinate-nucleotide pyrophosphorylase (carboxylating): nadC (lpl0840).
4. Nicotinate D-ribonucleotide <=> Deamino-NAD+. ATP + Nicotinate D-ribonucleotide <=> Diphosphate + Deamino-NAD+ (R03005, EC 2.7.7.18). Catalysed by nicotinate-nucleotide adenylyltransferase: nadD (lpl1298).
5. Deamino-NAD+ <=> NAD+. ATP + Deamino-NAD+ + L-Glutamine + H2O <=> AMP + Diphosphate + NAD+ + L-Glutamate (R00257, EC 6.3.5.1). Catalysed by NAD+ synthase (glutamine-hydrolysing): lpl0771.

Coenzyme A biosynthesis, pantothenate => CoA (module M00120, complete in this genome)
1. Pantothenate <=> D-4'-Phosphopantothenate. ATP + Pantothenate <=> ADP + D-4'-Phosphopantothenate (R03018, EC 2.7.1.33). Catalysed by type III pantothenate kinase: lpl0943.
2. D-4'-Phosphopantothenate <=> (R)-4'-Phosphopantothenoyl-L-cysteine. CTP + D-4'-Phosphopantothenate + L-Cysteine <=> CMP + Diphosphate + (R)-4'-Phosphopantothenoyl-L-cysteine (R04231, EC 6.3.2.5). Catalysed by phosphopantothenoylcysteine decarboxylase / phosphopantothenate---cysteine ligase: dfp (lpl2408).
3. (R)-4'-Phosphopantothenoyl-L-cysteine <=> Pantetheine 4'-phosphate. (R)-4'-Phosphopantothenoyl-L-cysteine <=> Pantetheine 4'-phosphate + CO2 (R03269, EC 4.1.1.36). Catalysed by phosphopantothenoylcysteine decarboxylase / phosphopantothenate---cysteine ligase: dfp.
4. Pantetheine 4'-phosphate <=> Dephospho-CoA. ATP + Pantetheine 4'-phosphate <=> Diphosphate + Dephospho-CoA (R03035, EC 2.7.7.3). Catalysed by pantetheine-phosphate adenylyltransferase: lpl0590.
5. Dephospho-CoA <=> CoA. ATP + Dephospho-CoA <=> ADP + CoA (R00130, EC 2.7.1.24). Catalysed by dephospho-CoA kinase: lpl1561.

Biotin biosynthesis, pimeloyl-ACP/CoA => biotin (module M00123, complete in this genome)
1. Pimeloyl-[acyl-carrier protein] <=> 8-Amino-7-oxononanoate. Pimeloyl-[acyl-carrier protein] + L-Alanine <=> 8-Amino-7-oxononanoate + Acyl-carrier protein + CO2 (R10124, EC 2.3.1.47). Catalysed by 8-amino-7-oxononanoate synthase: bioF (lpl1555).
2. New starting compound: Pimeloyl-CoA <=> 8-Amino-7-oxononanoate. Pimeloyl-CoA + L-Alanine <=> 8-Amino-7-oxononanoate + CoA + CO2 (R03210, EC 2.3.1.47). Catalysed by 8-amino-7-oxononanoate synthase: bioF.
3. 8-Amino-7-oxononanoate <=> 7,8-Diaminononanoate. S-Adenosyl-L-methionine + 8-Amino-7-oxononanoate <=> S-Adenosyl-4-methylthio-2-oxobutanoate + 7,8-Diaminononanoate (R03231, EC 2.6.1.62). Catalysed by adenosylmethionine---8-amino-7-oxononanoate aminotransferase: bioA (lpl1557).
4. 7,8-Diaminononanoate <=> Dethiobiotin. ATP + 7,8-Diaminononanoate + CO2 <=> ADP + Orthophosphate + Dethiobiotin (R03182, EC 6.3.3.3). Catalysed by dethiobiotin synthetase: bioD (lpl1553).
5. Dethiobiotin <=> Biotin. Dethiobiotin + Sulfur donor + 2 S-Adenosyl-L-methionine + 2 e- + 2 H+ <=> Biotin + 2 L-Methionine + 2 5'-Deoxyadenosine (R01078, EC 2.8.1.6). Catalysed by biotin synthase: bioB (lpl1556).

Adenine ribonucleotide biosynthesis, IMP => ADP,ATP (module M00049, complete in this genome)
1. IMP <=> N6-(1,2-Dicarboxyethyl)-AMP. GTP + IMP + L-Aspartate <=> GDP + Orthophosphate + N6-(1,2-Dicarboxyethyl)-AMP (R01135, EC 6.3.4.4). Catalysed by adenylosuccinate synthase: purA (lpl0526).
2. N6-(1,2-Dicarboxyethyl)-AMP <=> AMP. N6-(1,2-Dicarboxyethyl)-AMP <=> Fumarate + AMP (R01083, EC 4.3.2.2). Catalysed by adenylosuccinate lyase: purB (lpl0834).
3. AMP <=> ADP. ATP + AMP <=> 2 ADP (R00127, EC 2.7.4.3). Catalysed by adenylate kinase: adk (lpl1362).
4. ADP <=> ATP. ATP + NDP <=> ADP + Nucleoside triphosphate (R00331, EC 2.7.4.6). Catalysed by nucleoside-diphosphate kinase: ndk.

CMP-KDO biosynthesis, ribulose-5P => CMP-KDO (module M00063, complete in this genome)
1. D-Ribulose 5-phosphate <=> D-Arabinose 5-phosphate. D-Arabinose 5-phosphate <=> D-Ribulose 5-phosphate (R01530, EC 5.3.1.13). Catalysed by arabinose-5-phosphate isomerase: kdsD (lpl0871).
2. D-Arabinose 5-phosphate <=> 3-Deoxy-D-manno-octulosonate 8-phosphate. 3-Deoxy-D-manno-octulosonate 8-phosphate + Orthophosphate <=> Phosphoenolpyruvate + D-Arabinose 5-phosphate + H2O (R03254, EC 2.5.1.55). Catalysed by 2-dehydro-3-deoxyphosphooctonate aldolase (KDO 8-P synthase): kdsA (lpl1191).
3. 3-Deoxy-D-manno-octulosonate 8-phosphate <=> 3-Deoxy-D-manno-octulosonate. 3-Deoxy-D-manno-octulosonate 8-phosphate + H2O <=> 3-Deoxy-D-manno-octulosonate + Orthophosphate (R03350, EC 3.1.3.45). Catalysed by 3-deoxy-D-manno-octulosonate 8-phosphate phosphatase (KDO 8-P phosphatase): lpl0870.
4. 3-Deoxy-D-manno-octulosonate <=> CMP-3-deoxy-D-manno-octulosonate. CTP + 3-Deoxy-D-manno-octulosonate <=> Diphosphate + CMP-3-deoxy-D-manno-octulosonate (R03351, EC 2.7.7.38). Catalysed by 3-deoxy-manno-octulosonate cytidylyltransferase (CMP-KDO synthetase): kdsB (lpl1883).

Histidine degradation, histidine => N-formiminoglutamate => glutamate (module M00045, complete in this genome)
1. L-Histidine <=> Urocanate. L-Histidine <=> Urocanate + Ammonia (R01168, EC 4.3.1.3). Catalysed by histidine ammonia-lyase: hutH (lpl1331).
2. Urocanate <=> 4-Imidazolone-5-propanoate. 4-Imidazolone-5-propanoate <=> Urocanate + H2O (R02914, EC 4.2.1.49). Catalysed by urocanate hydratase: hutU (lpl1330).
3. 4-Imidazolone-5-propanoate <=> N-Formimino-L-glutamate. 4-Imidazolone-5-propanoate + H2O <=> N-Formimino-L-glutamate (R02288, EC 3.5.2.7). Catalysed by imidazolonepropionase: hutI (lpl0748).
4. N-Formimino-L-glutamate <=> N-Formyl-L-glutamate. Reaction R02286. No gene is listed for this step.
5. N-Formyl-L-glutamate <=> L-Glutamate. Reaction R00525. No gene is listed for this step.
- Alternative to steps 4-5: N-Formimino-L-glutamate <=> L-Glutamate. N-Formimino-L-glutamate + H2O <=> L-Glutamate + Formamide (R02285, EC 3.5.3.8). Catalysed by formiminoglutamase: hutG (lpl0746).

Entner-Doudoroff pathway, glucose-6P => glyceraldehyde-3P + pyruvate (module M00008, complete in this genome)
1. beta-D-Glucose 6-phosphate <=> D-Glucono-1,5-lactone 6-phosphate. beta-D-Glucose 6-phosphate + NADP+ <=> D-Glucono-1,5-lactone 6-phosphate + NADPH + H+ (R02736, EC 1.1.1.363, 1.1.1.49). Catalysed by glucose-6-phosphate 1-dehydrogenase: zwf (lpl0459).
2. D-Glucono-1,5-lactone 6-phosphate <=> 6-Phospho-D-gluconate. D-Glucono-1,5-lactone 6-phosphate + H2O <=> 6-Phospho-D-gluconate (R02035, EC 3.1.1.31). Catalysed by 6-phosphogluconolactonase: pgl (lpl0460).
3. 6-Phospho-D-gluconate <=> 2-Dehydro-3-deoxy-6-phospho-D-gluconate. 6-Phospho-D-gluconate <=> 2-Dehydro-3-deoxy-6-phospho-D-gluconate + H2O (R02036, EC 4.2.1.12). Catalysed by phosphogluconate dehydratase: edd (lpl0461).
4. 2-Dehydro-3-deoxy-6-phospho-D-gluconate <=> D-Glyceraldehyde 3-phosphate + Pyruvate (R05605, EC 4.1.2.14). Catalysed by 2-dehydro-3-deoxyphosphogluconate aldolase / (4S)-4-hydroxy-2-oxoglutarate aldolase: eda (lpl0463), lpl0970.

Glycine cleavage system (module M00621, complete in this genome)
1. Glycine + Lipoylprotein <=> [Protein]-S8-aminomethyldihydrolipoyllysine + CO2 (R03425, EC 1.4.4.2). Catalysed by glycine cleavage system P protein (glycine dehydrogenase) subunit 1: gcsA (lpl0115); glycine cleavage system P protein (glycine dehydrogenase) subunit 2: gcsB (lpl0113).
2. [Protein]-S8-aminomethyldihydrolipoyllysine + Tetrahydrofolate <=> Dihydrolipoylprotein + 5,10-Methylenetetrahydrofolate + Ammonia (R04125, EC 2.1.2.10). Catalysed by glycine cleavage system T protein (aminomethyltransferase): gcvT (lpl0117).
3. Dihydrolipoylprotein <=> Lipoylprotein. Dihydrolipoylprotein + NAD+ <=> Lipoylprotein + NADH + H+ (R03815, EC 1.8.1.4). Catalysed by dihydrolipoyl dehydrogenase: lpd.
4. From the substrate of step 2: Glycine + Tetrahydrofolate <=> Ammonia + 5,10-Methylenetetrahydrofolate. Glycine + Tetrahydrofolate + NAD+ <=> 5,10-Methylenetetrahydrofolate + Ammonia + CO2 + NADH + H+ (R01221, EC 1.4.1.27). Catalysed by glycine cleavage system P protein (glycine dehydrogenase) subunit 1: gcsA; glycine cleavage system P protein (glycine dehydrogenase) subunit 2: gcsB; dihydrolipoyl dehydrogenase: lpd; glycine cleavage system T protein (aminomethyltransferase): gcvT; glycine cleavage system H protein: gcvH (lpl0116).

Fatty acid biosynthesis, initiation (module M00082, complete in this genome)
1. Acetyl-CoA <=> Malonyl-CoA. ATP + Acetyl-CoA + HCO3- <=> ADP + Orthophosphate + Malonyl-CoA (R00742, EC 6.4.1.2). Catalysed by acetyl-CoA carboxylase, biotin carboxylase subunit: accC (lpl0504); acetyl-CoA carboxylase carboxyl transferase subunit alpha: accA (lpl0824); acetyl-CoA carboxylase carboxyl transferase subunit beta: accD (lpl1294); acetyl-CoA carboxylase biotin carboxyl carrier protein: accB (lpl0505).
2. Malonyl-CoA <=> Malonyl-[acyl-carrier protein]. Malonyl-CoA + Acyl-carrier protein <=> CoA + Malonyl-[acyl-carrier protein] (R01626, EC 2.3.1.39). Catalysed by [acyl-carrier-protein] S-malonyltransferase: fabD (lpl1345).
3. From the substrate of step 1: Acetyl-CoA <=> Acetyl-[acyl-carrier protein]. Reaction R01624. No gene is listed for this step.
4. Acetyl-[acyl-carrier protein] + Malonyl-[acyl-carrier protein] <=> Acetoacetyl-[acp]. Reaction R04355 (lpl0402, lpl0403, fabF), as in step 1 of module M00083.
- Alternative to steps 3-4: Acetyl-CoA + Malonyl-[acyl-carrier protein] <=> Acetoacetyl-[acp]. Acetyl-CoA + Malonyl-[acyl-carrier protein] <=> Acetoacetyl-[acp] + CoA + CO2 (R10707, EC 2.3.1.180). Catalysed by 3-oxoacyl-[acyl-carrier-protein] synthase III: fabH (lpl1344), lpl2153, lpl2158.

dTDP-L-Rha biosynthesis, Glc-1P => dTDP-L-Rha (module M00793, complete in this genome)
1. D-Glucose 1-phosphate <=> dTDP-glucose. dTTP + D-Glucose 1-phosphate <=> Diphosphate + dTDP-glucose (R02328, EC 2.7.7.24). Catalysed by glucose-1-phosphate thymidylyltransferase: rmlA (lpl0797).
2. dTDP-glucose <=> dTDP-4-oxo-6-deoxy-D-glucose. dTDP-glucose <=> dTDP-4-oxo-6-deoxy-D-glucose + H2O (R06513, EC 4.2.1.46). Catalysed by dTDP-glucose 4,6-dehydratase: rmlB (lpl0795).
3. dTDP-4-oxo-6-deoxy-D-glucose <=> dTDP-4-dehydro-beta-L-rhamnose (R06514, EC 5.1.3.13). Catalysed by dTDP-4-dehydrorhamnose 3,5-epimerase: rmlC (lpl0793).
4. dTDP-4-dehydro-beta-L-rhamnose <=> dTDP-L-rhamnose. dTDP-L-rhamnose + NADP+ <=> dTDP-4-dehydro-beta-L-rhamnose + NADPH + H+ (R02777, EC 1.1.1.133). Catalysed by dTDP-4-dehydrorhamnose reductase: rmlD (lpl0794).

Lipoic acid biosynthesis, plants and bacteria, octanoyl-ACP => dihydrolipoyl-E2/H (module M00881, complete in this genome)
1. Octanoyl-[acp] <=> [Lipoyl-carrier protein E2]-N6-octanoyl-L-lysine. Octanoyl-[acp] + Lipoyl-carrier protein E2 <=> [Lipoyl-carrier protein E2]-N6-octanoyl-L-lysine + Acyl-carrier protein (R12427, EC 2.3.1.181). Catalysed by lipoyl(octanoyl) transferase: lssX (lpl1514).
2. [Lipoyl-carrier protein E2]-N6-octanoyl-L-lysine <=> Enzyme N6-(dihydrolipoyl)lysine. [Lipoyl-carrier protein E2]-N6-octanoyl-L-lysine + [Fe-S] cluster scaffold protein carrying a [4Fe-4S]2+ cluster + 2 S-Adenosyl-L-methionine + 2 Reduced [2Fe-2S] ferredoxin + 8 H+ <=> Enzyme N6-(dihydrolipoyl)lysine + [Fe-S] cluster scaffold protein + 2 Hydrogen sulfide + 4 Fe2+ + 2 L-Methionine + 2 5'-Deoxyadenosine + 2 Oxidized [2Fe-2S] ferredoxin (R12423, EC 2.8.1.8). Catalysed by lipoyl synthase: lipA (lpl0781).
3. From the substrate of step 1: Octanoyl-[acp] <=> [Glycine cleavage system H]-N6-octanoyl-L-lysine. Octanoyl-[acp] + Glycine cleavage system H <=> [Glycine cleavage system H]-N6-octanoyl-L-lysine + Acyl-carrier protein (R12428, EC 2.3.1.181). Catalysed by lipoyl(octanoyl) transferase: lssX.
4. [Glycine cleavage system H]-N6-octanoyl-L-lysine <=> Dihydrolipoylprotein. [Glycine cleavage system H]-N6-octanoyl-L-lysine + [Fe-S] cluster scaffold protein carrying a [4Fe-4S]2+ cluster + 2 S-Adenosyl-L-methionine + 2 Reduced [2Fe-2S] ferredoxin + 8 H+ <=> Dihydrolipoylprotein + [Fe-S] cluster scaffold protein + 2 Hydrogen sulfide + 4 Fe2+ + 2 L-Methionine + 2 5'-Deoxyadenosine + 2 Oxidized [2Fe-2S] ferredoxin (R12424, EC 2.8.1.8). Catalysed by lipoyl synthase: lipA.

Proline biosynthesis, glutamate => proline (module M00015, complete in this genome)
1. L-Glutamate <=> L-Glutamyl 5-phosphate. ATP + L-Glutamate <=> ADP + L-Glutamyl 5-phosphate (R00239, EC 2.7.2.11). Catalysed by glutamate 5-kinase: proB (lpl1414).
2. L-Glutamyl 5-phosphate <=> L-Glutamate 5-semialdehyde. L-Glutamate 5-semialdehyde + Orthophosphate + NADP+ <=> L-Glutamyl 5-phosphate + NADPH + H+ (R03313, EC 1.2.1.41). Catalysed by glutamate-5-semialdehyde dehydrogenase: proA (lpl1415).
3. L-Glutamate 5-semialdehyde <=> (S)-1-Pyrroline-5-carboxylate. L-Glutamate 5-semialdehyde <=> (S)-1-Pyrroline-5-carboxylate + H2O (R03314). Non-enzymatic.
4. (S)-1-Pyrroline-5-carboxylate <=> L-Proline. L-Proline + NADP+ <=> (S)-1-Pyrroline-5-carboxylate + NADPH + H+ (R01251, EC 1.5.1.2). Catalysed by pyrroline-5-carboxylate reductase: proC (lpl1992).

Pyruvate oxidation, pyruvate => acetyl-CoA (module M00307, complete in this genome)
1. Pyruvate + Thiamin diphosphate => 2-(alpha-Hydroxyethyl)thiamine diphosphate. Pyruvate + Thiamin diphosphate <=> 2-(alpha-Hydroxyethyl)thiamine diphosphate + CO2 (R00014, EC 1.2.4.1, 4.1.1.1). Catalysed by pyruvate dehydrogenase E1 component: aceE (lpl1522); pyruvate decarboxylase: lpl1162.
2. 2-(alpha-Hydroxyethyl)thiamine diphosphate + Enzyme N6-(lipoyl)lysine <=> [Dihydrolipoyllysine-residue acetyltransferase] S-acetyldihydrolipoyllysine + Thiamin diphosphate (R03270, EC 1.2.4.1). Catalysed by pyruvate dehydrogenase E1 component: aceE.
3. [Dihydrolipoyllysine-residue acetyltransferase] S-acetyldihydrolipoyllysine => Acetyl-CoA + Enzyme N6-(dihydrolipoyl)lysine. Acetyl-CoA + Enzyme N6-(dihydrolipoyl)lysine <=> CoA + [Dihydrolipoyllysine-residue acetyltransferase] S-acetyldihydrolipoyllysine (R02569, EC 2.3.1.12). Catalysed by pyruvate dehydrogenase E2 component (dihydrolipoyllysine-residue acetyltransferase): aceF (lpl1523).
